A KEGG organism pathway
Organism: Paenibacillus polymyxa SQR-21 (Prokaryotes > Bacteria > Bacilli > Paenibacillus)
Genes are placed on KEGG's reference pathway by orthology. The organism may not use every step.

## Reaction sequence 1
1) Phosphoenolpyruvate + D-Erythrose 4-phosphate => 2-Dehydro-3-deoxy-D-arabino-heptonate 7-phosphate. Phosphoenolpyruvate + D-Erythrose 4-phosphate + H2O <=> 2-Dehydro-3-deoxy-D-arabino-heptonate 7-phosphate + Orthophosphate (R01826, EC 2.5.1.54). Catalysed by 3-deoxy-7-phosphoheptulonate synthase: PPSQR21_015520; 3-deoxy-7-phosphoheptulonate synthase / chorismate mutase: aroA (PPSQR21_010820).
2) 2-Dehydro-3-deoxy-D-arabino-heptonate 7-phosphate => 3-Dehydroquinate. 2-Dehydro-3-deoxy-D-arabino-heptonate 7-phosphate <=> 3-Dehydroquinate + Orthophosphate (R03083, EC 4.2.3.4). Catalysed by 3-dehydroquinate synthase: aroB (PPSQR21_029010).
3) 3-Dehydroquinate <=> 3-Dehydroshikimate. 3-Dehydroquinate <=> 3-Dehydroshikimate + H2O (R03084, EC 4.2.1.10). Catalysed by 3-dehydroquinate dehydratase I: aroD (PPSQR21_009290).
4) 3-Dehydroshikimate <=> Shikimate. Shikimate + NADP+ <=> 3-Dehydroshikimate + NADPH + H+ (R02413, EC 1.1.1.25). Catalysed by shikimate dehydrogenase: PPSQR21_034570.
5) Shikimate => Shikimate 3-phosphate. ATP + Shikimate <=> ADP + Shikimate 3-phosphate (R02412, EC 2.7.1.71). Catalysed by shikimate kinase: aroK (PPSQR21_009300).
6) Shikimate 3-phosphate <=> 5-O-(1-Carboxyvinyl)-3-phosphoshikimate. Phosphoenolpyruvate + Shikimate 3-phosphate <=> Orthophosphate + 5-O-(1-Carboxyvinyl)-3-phosphoshikimate (R03460, EC 2.5.1.19). Catalysed by 3-phosphoshikimate 1-carboxyvinyltransferase: PPSQR21_031240.
7) 5-O-(1-Carboxyvinyl)-3-phosphoshikimate => Chorismate. 5-O-(1-Carboxyvinyl)-3-phosphoshikimate <=> Chorismate + Orthophosphate (R01714, EC 4.2.3.5). Catalysed by chorismate synthase: aroC (PPSQR21_029020).

## Reaction sequence 2
1) Chorismate => Anthranilate. Chorismate + Ammonia <=> Anthranilate + Pyruvate + H2O (R00985, EC 4.1.3.27). Catalysed by anthranilate synthase component I: PPSQR21_028990. Alternatively: Chorismate + L-Glutamine <=> Anthranilate + Pyruvate + L-Glutamate (R00986, EC 4.1.3.27). Catalysed by anthranilate synthase component I: PPSQR21_028990.
2) Anthranilate <=> N-(5-Phospho-D-ribosyl)anthranilate. N-(5-Phospho-D-ribosyl)anthranilate + Diphosphate <=> Anthranilate + 5-Phospho-alpha-D-ribose 1-diphosphate (R01073, EC 2.4.2.18). Catalysed by anthranilate phosphoribosyltransferase: trpD (PPSQR21_028980), PPSQR21_031510.
3) N-(5-Phospho-D-ribosyl)anthranilate <=> 1-(2-Carboxyphenylamino)-1-deoxy-D-ribulose 5-phosphate (R03509, EC 5.3.1.24). Catalysed by phosphoribosylanthranilate isomerase: trpF (PPSQR21_028960).
4) 1-(2-Carboxyphenylamino)-1-deoxy-D-ribulose 5-phosphate <=> Indoleglycerol phosphate. 1-(2-Carboxyphenylamino)-1-deoxy-D-ribulose 5-phosphate <=> Indoleglycerol phosphate + CO2 + H2O (R03508, EC 4.1.1.48). Catalysed by indole-3-glycerol phosphate synthase: trpC (PPSQR21_028970).
5) Indoleglycerol phosphate <=> L-Tryptophan. L-Serine + Indoleglycerol phosphate <=> L-Tryptophan + D-Glyceraldehyde 3-phosphate + H2O (R02722, EC 4.2.1.20). Catalysed by tryptophan synthase alpha chain: trpA (PPSQR21_028940); tryptophan synthase beta chain: trpB (PPSQR21_028950).

## Reaction sequence 3
1) Chorismate <=> Prephenate (R01715, EC 5.4.99.5). Catalysed by chorismate mutase: aroH (PPSQR21_029000); chorismate mutase: pheB (PPSQR21_038960); 3-deoxy-7-phosphoheptulonate synthase / chorismate mutase: aroA.
2) Prephenate => Phenylpyruvate. Prephenate <=> Phenylpyruvate + H2O + CO2 (R01373, EC 4.2.1.51). Catalysed by prephenate dehydratase: pheA (PPSQR21_038930).
3) Phenylpyruvate <=> L-Phenylalanine. L-Phenylalanine + 2-Oxoglutarate <=> Phenylpyruvate + L-Glutamate (R00694, EC 2.6.1.9). Catalysed by histidinol-phosphate aminotransferase: PPSQR21_028930.

## Reaction sequence 4
1) Chorismate <=> Prephenate. Reaction R01715 (aroH, pheB, aroA), as in step 1 of reaction sequence 3.
2) Prephenate <=> 3-(4-Hydroxyphenyl)pyruvate. Prephenate + NAD+ <=> 3-(4-Hydroxyphenyl)pyruvate + CO2 + NADH + H+ (R01728, EC 1.3.1.12). Catalysed by prephenate dehydrogenase: tyrA (PPSQR21_028920).
3) 3-(4-Hydroxyphenyl)pyruvate <=> L-Tyrosine. L-Tyrosine + 2-Oxoglutarate <=> 3-(4-Hydroxyphenyl)pyruvate + L-Glutamate (R00734, EC 2.6.1.9). Catalysed by histidinol-phosphate aminotransferase: PPSQR21_028930.

## Further reactions
L-Arogenate => L-Phenylalanine. L-Arogenate <=> L-Phenylalanine + H2O + CO2 (R00691, EC 4.2.1.51). Catalysed by prephenate dehydratase: pheA.
Indoleglycerol phosphate <=> Indole. Indoleglycerol phosphate <=> Indole + D-Glyceraldehyde 3-phosphate (R02340, EC 4.2.1.20). Catalysed by tryptophan synthase alpha chain: trpA; tryptophan synthase beta chain: trpB.
Indole => L-Tryptophan. L-Serine + Indole <=> L-Tryptophan + H2O (R00674, EC 4.2.1.20). Catalysed by tryptophan synthase alpha chain: trpA; tryptophan synthase beta chain: trpB.

This pathway is Phenylalanine, tyrosine and tryptophan biosynthesis - Paenibacillus polymyxa SQR-21.
KEGG pathway ppq00400
Class: Metabolism > Amino acid metabolism

## Modules complete in this genome
Shikimate pathway, phosphoenolpyruvate + erythrose-4P => chorismate (M00022)
